Cardiolipin Biosynthesis CL(14:1(9Z)/15:0/22:1(13Z)/22:1(13Z)) (SMP0097208, PW098231)

Organism: Drosophila melanogaster
Category: Metabolite Pathway / Metabolic

Description:
Cardiolipin (CL) is an important component of the inner mitochondrial membrane where it constitutes about 20% of the total lipid composition. It is essential for the optimal function of numerous enzymes that are involved in mitochondrial energy metabolism (Wikipedia). Cardiolipin biosynthesis occurs mainly in the mitochondria, but there also exists an alternative synthesis route for CDP-diacylglycerol that takes place in the endoplasmic reticulum. This second route may supplement this pathway. All membrane-localized enzymes are coloured dark green in the image. First, dihydroxyacetone phosphate (or glycerone phosphate) from glycolysis is used by the cytosolic enzyme glycerol-3-phosphate dehydrogenase [NAD(+)] to synthesize sn-glycerol 3-phosphate. Second, the mitochondrial outer membrane enzyme glycerol-3-phosphate acyltransferase esterifies an acyl-group to the sn-1 position of sn-glycerol 3-phosphate to form 1-acyl-sn-glycerol 3-phosphate (lysophosphatidic acid or LPA). Third, the enzyme 1-acyl-sn-glycerol-3-phosphate acyltransferase converts LPA into phosphatidic acid (PA or 1,2-diacyl-sn-glycerol 3-phosphate) by esterifying an acyl-group to the sn-2 position of the glycerol backbone. PA is then transferred to the inner mitochondrial membrane to continue cardiolipin synthesis. Fourth, magnesium-dependent phosphatidate cytidylyltransferase catalyzes the conversion of PA into CDP-diacylglycerol. Fifth, CDP-diacylglycerol--glycerol-3-phosphate 3-phosphatidyltransferase synthesizes phosphatidylglycerophosphate (PGP). Sixth, phosphatidylglycerophosphatase and protein-tyrosine phosphatase dephosphorylates PGP to form phosphatidylglycerol (PG). Last, cardiolipin synthase catalyzes the synthesis of cardiolipin by transferring a phosphatidyl group from a second CDP-diacylglycerol to PG. It requires a divalent metal cation cofactor.

Reactions:
1. NADH + Dihydroxyacetone phosphate + Hydrogen Ion => NAD + Glycerol 3-phosphate; enzyme: Glycerol-3-phosphate dehydrogenase [NAD(+)], cytoplasmic (Gpdh)
2. Myristoleoyl-CoA + Glycerol 3-phosphate => Coenzyme A + LPA(14:1(9Z)/0:0); enzyme: BcDNA.GH07066 (mino)
3. Pentadecanoyl-CoA + LPA(14:1(9Z)/0:0) => Coenzyme A + PA(14:1(9Z)/15:0); enzyme: 1-acyl-sn-glycerol-3-phosphate acyltransferase (Agpat1)
4. Transport: PA(14:1(9Z)/15:0) [Mitochondrial Outer Membrane] => PA(14:1(9Z)/15:0) [Mitochondrial Inner Membrane]
5. Cytidine triphosphate + PA(14:1(9Z)/15:0) => CDP-DG(14:1(9Z)/15:0) + Pyrophosphate; enzyme: Phosphatidate cytidylyltransferase (CdsA-RA); EC 2.7.7.41
6. CDP-DG(14:1(9Z)/15:0) + Glycerol 3-phosphate => Cytidine monophosphate + PGP(14:1(9Z)/15:0); enzyme: CDP-diacylglycerol--glycerol-3-phosphate 3-phosphatidyltransferase (PL D); EC 2.7.8.5
7. Water + PGP(14:1(9Z)/15:0) => PG(14:1(9Z)/15:0) + Phosphate; enzyme: Phosphatidylglycerophosphatase and protein-tyrosine phosphatase 1 (PTPMT1)
8. CDP-DG(22:1(13Z)/22:1(13Z)) + PG(14:1(9Z)/15:0) => Cytidine monophosphate + CL(14:1(9Z)/15:0/22:1(13Z)/22:1(13Z)); enzyme: Probable cardiolipin synthase (CMP-forming) (CLS)

Linked pathways:
Glycolysis via Dihydroxyacetone phosphate

Proteins:
Phosphatidate cytidylyltransferase (CdsA-RA, B6IDT4); BcDNA.GH07066 (mino, Q9Y137); 1-acyl-sn-glycerol-3-phosphate acyltransferase (Agpat1, Q9VYJ4); Glycerol-3-phosphate dehydrogenase [NAD(+)], cytoplasmic (Gpdh, Q9VML0); CDP-diacylglycerol--glycerol-3-phosphate 3-phosphatidyltransferase (PL D, Q9VE36); Phosphatidylglycerophosphatase and protein-tyrosine phosphatase 1 (PTPMT1, Q9VCI6); Probable cardiolipin synthase (CMP-forming) (CLS, Q9VBN4)

Metabolites:
CDP-DG(14:1(9Z)/15:0); CDP-DG(22:1(13Z)/22:1(13Z)); CL(14:1(9Z)/15:0/22:1(13Z)/22:1(13Z)); Coenzyme A; Cytidine monophosphate; Cytidine triphosphate; Dihydroxyacetone phosphate; Glycerol 3-phosphate; Hydrogen Ion; LPA(14:1(9Z)/0:0); Myristoleoyl-CoA; NAD; NADH; PA(14:1(9Z)/15:0); PG(14:1(9Z)/15:0); PGP(14:1(9Z)/15:0); Pentadecanoyl-CoA; Phosphate; Pyrophosphate; Water

References:
PMID 21676256, PMID 22409430, PMID 21985965, PMID 10731132, PMID 12537568, PMID 12537572